One subsystem of iCBI665 (TrinhLab/ctherm-gem), a genome-scale metabolic model of an organism or community that the file does not name: 5 reactions and 7 genes.
The model file names no subsystems; reactions are grouped by the subsystem or pathway that their identifiers have in BiGG, VMH, KEGG or MetaCyc, so a group may be only a fragment of its pathway.

- Glyceraldehyde3-phosphate + Sedoheptulose7-phosphate -> ribose-5-phosphate + D-Xylulose5-phosphate in the cytosol_0. Sedoheptulose 7 phosphate D glyceraldehyde 3 phosphate glycolaldehyde transferase (EC 2.2.1.1), encoded by CLO1313_RS00385_CDS_1 or CLO1313_RS00390_CDS_1 or CLO1313_RS01525_CDS_1 or CLO1313_RS01530_CDS_1.
- ribose-5-phosphate -> D-Ribulose5-phosphate in the cytosol_0. D ribose 5 phosphate aldose ketose isomerase (EC 5.3.1.6), encoded by CLO1313_RS00950_CDS_1.
- D-Ribulose5-phosphate -> D-Xylulose5-phosphate in the cytosol_0. D Ribulose 5 phosphate 3 epimerase (EC 5.1.3.1), encoded by CLO1313_RS08390_CDS_1.
- D-fructose-6-phosphate + Glyceraldehyde3-phosphate -> D-Xylulose5-phosphate + D-Erythrose4-phosphate in the cytosol_0. D Fructose 6 phosphate D glyceraldehyde 3 phosphate glycolaldehyde transferase (EC 2.2.1.1), encoded by CLO1313_RS00385_CDS_1 or CLO1313_RS00390_CDS_1 or CLO1313_RS01525_CDS_1 or CLO1313_RS01530_CDS_1.
- Sedoheptulose 1,7-bisphosphate -> Glycerone-phosphate + D-Erythrose4-phosphate in the cytosol_0. Sedoheptulose 1 7 bisphosphate D glyceraldehyde 3 phosphate lyase (EC 4.1.2, 4.1.2.13), encoded by CLO1313_RS09480_CDS_1.

Subsystem: Pentose phosphate pathway